Path2Models BMID000000140740: Glycerophospholipid metabolism
Organism: Burkholderia mallei (strain NCTC 10229)
25 reactions and 48 genes.
The model assigns no subsystems; reactions are grouped by the KEGG pathway of their KEGG reaction, so a group may be only a fragment of its pathway. Arrows are two-way because the pipeline did not curate directions.

- H(+) + CMP + 3-sn-phosphatidyl-L-serine ⇌ a CDP-diacylglycerol + L-serine in the intracellular. CDP-diacylglycerol:L-serine 3-phosphatidyltransferase (EC 2.7.8.8), encoded by BMA10229_A0749 or MetaCyc_GJI8_749_MONOMER.
- H(+) + diphosphate(3-) + a CDP-diacylglycerol ⇌ H(+) + a 1,2-diacylglycerol-3-phosphate + CTP(3-) in the intracellular. CTP:phosphatidate cytidyltransferase (EC 2.7.7.41), encoded by BMA10229_A3260 or MetaCyc_GJI8_3259_MONOMER.
- a 1,2-diacylglycerol-3-phosphate + CoA ⇌ 1-acyl-sn-glycerol 3-phosphate + acyl-CoA in the intracellular. acyl-CoA:1-acyl-sn-glycerol-3-phosphate 2-O-acyltransferase (EC 2.3.1.51), encoded by BMA10229_A2348 or BMA10229_A2751 or MetaCyc_GJI8_2348_MONOMER.
- CoA + 1-acyl-sn-glycerol 3-phosphate ⇌ acyl-CoA + sn-glycerol 3-phosphate(2-) in the intracellular. acyl-CoA:sn-glycerol-3-phosphate 1-O-acyltransferase (EC 2.3.1.15), encoded by BMA10229_A2507 or BMA10229_A2801 or MetaCyc_GJI8_2507_MONOMER or MetaCyc_GJI8_2801_MONOMER.
- H2O + sn-glycerol 3-phosphate(2-) ⇌ H(+) + 1,2-diacyl-sn-glycerol + sn-glycerol 3-phosphate(2-) in the intracellular. Phosphatidylglycerol cholinephosphohydrolase (EC 3.1.4.3), encoded by BMA10229_0230 or BMA10229_0856 or BMA10229_1520 or BMA10229_A0140 or BMA10229_A0466 or BMA10229_A1655 or BMA10229_A2858.
- H(+) + a 1,2-diacylglycerol-3-phosphate + ADP ⇌ ATP + 1,2-diacyl-sn-glycerol in the intracellular. ATP:1,2-diacylglycerol 3-phosphotransferase (EC 2.7.1.107), encoded by BMA10229_A0760 or MetaCyc_GJI8_760_MONOMER.
- H(+) + choline phosphate + 1,2-diacyl-sn-glycerol ⇌ a 1,2-diacyl-sn-glycero-3-phosphocholine + H2O in the intracellular. Phosphatidylcholine cholinephosphohydrolase (EC 3.1.4.3), encoded by BMA10229_0230 or BMA10229_0856 or BMA10229_1520 or BMA10229_A0140 or BMA10229_A0466 or BMA10229_A1655 or BMA10229_A2858 or MetaCyc_GJI8_1655_MONOMER or MetaCyc_GJI8_2858_MONOMER or MetaCyc_GJI8_4927_MONOMER.
- H(+) + 2-acylglycerophosphocholine + fatty acid anion ⇌ H(+) + a 1,2-diacyl-sn-glycero-3-phosphocholine + H2O in the intracellular. Phosphatidylcholine 1-acylhydrolase (EC 3.1.1.32), no gene assigned.
- H(+) + a 1,2-diacylglycerol-3-phosphate + choline ⇌ a 1,2-diacyl-sn-glycero-3-phosphocholine + H2O in the intracellular. Phosphatidylcholine phosphatidohydrolase (EC 3.1.4.4), encoded by MetaCyc_GJI8_4987_MONOMER.
- H(+) + fatty acid anion + 1-acylglycerophosphocholine ⇌ H(+) + a 1,2-diacyl-sn-glycero-3-phosphocholine + H2O in the intracellular. Phosphatidylcholine 2-acylhydrolase (EC 3.1.1.4), encoded by MetaCyc_GJI8_1352_MONOMER.
- H2O + sn-glycero-3-phosphoethanolamine zwitterion ⇌ phosphoethanolamine + 1,2-diacyl-sn-glycerol in the intracellular. Phosphatidylethanolamine ethanolaminephosphohydrolase (EC 3.1.4.3), encoded by BMA10229_0230 or BMA10229_0856 or BMA10229_1520 or BMA10229_A0140 or BMA10229_A0466 or BMA10229_A1655 or BMA10229_A2858.
- 1,2-diacyl-sn-glycerol + phosphate ⇌ a 1,2-diacylglycerol-3-phosphate + H2O in the intracellular. 1,2-diacyl-sn-glycerol 3-phosphate phosphohydrolase (EC 3.1.3.4, 3.1.3.81), encoded by BMA10229_A0760.
- H(+) + a 1,2-diacylglycerol-3-phosphate + CDP ⇌ 1,2-diacyl-sn-glycerol + CTP(3-) in the intracellular. CTP:1,2-diacyl-sn-glycerol 3-phosphotransferase (EC 2.7.1.174), encoded by BMA10229_A0760.
- H2O + sn-glycero-3-phosphoethanolamine zwitterion ⇌ H(+) + ethanolamine + sn-glycerol 3-phosphate(2-) in the intracellular. sn-Glycero-3-phosphoethanolamine glycerophosphohydrolase (EC 3.1.4.2, 3.1.4.46), encoded by BMA10229_0961 or BMA10229_A1764 or BMA10229_A2725.
- NH4(+) + acetaldehyde ⇌ ethanolamine in the intracellular. ethanolamine ammonia-lyase (acetaldehyde-forming) (EC 4.3.1.7), encoded by BMA10229_A1554 or BMA10229_A1555 or MetaCyc_GJI8_1554_MONOMER or MetaCyc_GJI8_1555_MONOMER.
- ethanolamine + 3-sn-phosphatidyl-L-serine ⇌ sn-glycero-3-phosphoethanolamine zwitterion + L-serine in the intracellular. L-1-phosphatidylethanolamine:L-serine phosphatidyltransferase (EC 2.7.8.29), encoded by BMA10229_1306 or BMA10229_A0750.
- H(+) + 3-sn-phosphatidyl-L-serine ⇌ CO(2) + sn-glycero-3-phosphoethanolamine zwitterion in the intracellular. Phsophatidyl-L-serine carboxy-lyase (EC 4.1.1.65), encoded by BMA10229_1306 or BMA10229_A0750 or MetaCyc_GJI8_4713_MONOMER or MetaCyc_GJI8_750_MONOMER.
- H(+) + NADH(2-) + glycerone phosphate ⇌ sn-glycerol 3-phosphate(2-) + NAD(+) in the intracellular. sn-Glycerol-3-phosphate:NAD+ 2-oxidoreductase (EC 1.1.1.261, 1.1.1.8, 1.1.1.94), encoded by BMA10229_A1415.
- H(+) + NADPH + glycerone phosphate ⇌ NADP(+) + sn-glycerol 3-phosphate(2-) in the intracellular. sn-Glycerol-3-phosphate:NADP+ 2-oxidoreductase (EC 1.1.1.261, 1.1.1.94), encoded by BMA10229_A1415 or MetaCyc_GJI8_1415_MONOMER.
- H(+) + sn-glycerol 3-phosphate(2-) + FAD ⇌ H(+) + FADH2 + glycerone phosphate in the intracellular. sn-Glycerol-3-phosphate:(acceptor) 2-oxidoreductase (EC 1.1.5.3, 1.1.99.5), encoded by BMA10229_A2372.
- H2O + 3-(3-sn-phosphatidyl)-sn-glycerol 1-phosphate ⇌ sn-glycerol 3-phosphate(2-) + phosphate in the intracellular. Phosphatidylglycerophosphate phosphohydrolase (EC 3.1.3.27), encoded by BMA10229_A1258 or MetaCyc_GJI8_1258_MONOMER.
- H2O + L-alpha-glycerophosphocholine ⇌ H(+) + sn-glycerol 3-phosphate(2-) + choline in the intracellular. sn-Glycero-3-phosphocholine glycerophosphohydrolase (EC 3.1.4.2, 3.1.4.46), encoded by BMA10229_0961 or BMA10229_A1764 or BMA10229_A2725.
- H(+) + CMP + 3-(3-sn-phosphatidyl)-sn-glycerol 1-phosphate ⇌ a CDP-diacylglycerol + sn-glycerol 3-phosphate(2-) in the intracellular. CDP-diacylglycerol:sn-glycerol-3-phosphate 3-phosphatidyltransferase (EC 2.7.8.5), encoded by BMA10229_A2825 or MetaCyc_GJI8_609_MONOMER or MetaCyc_GJI8_2825_MONOMER.
- H(+) + CMP + a cardiolipin ⇌ a CDP-diacylglycerol + sn-glycerol 3-phosphate(2-) in the intracellular. CDP-diacylglycerol:phosphatidylglycerol 3-phosphatidyltransferase (EC 2.7.8.-, 2.7.8.5), encoded by BMA10229_A2328 or BMA10229_A3239 or MetaCyc_GJI8_2328_MONOMER or MetaCyc_GJI8_3238_MONOMER.
- alditol + a cardiolipin ⇌ 2 sn-glycerol 3-phosphate(2-) in the intracellular. R07390 (EC 2.7.8.-), encoded by BMA10229_A2328 or BMA10229_A3239 or MetaCyc_GJI8_2328_MONOMER or MetaCyc_GJI8_3238_MONOMER.

Genes: BMA10229_A0749, MetaCyc_GJI8_749_MONOMER, BMA10229_A2348, BMA10229_A2751, MetaCyc_GJI8_2348_MONOMER, BMA10229_A2507, BMA10229_A2801, MetaCyc_GJI8_2507_MONOMER, MetaCyc_GJI8_2801_MONOMER, BMA10229_A0760, MetaCyc_GJI8_760_MONOMER, BMA10229_0230, BMA10229_0856, BMA10229_1520, BMA10229_A0140, BMA10229_A0466, BMA10229_A1655, BMA10229_A2858, MetaCyc_GJI8_1655_MONOMER, MetaCyc_GJI8_2858_MONOMER, MetaCyc_GJI8_4927_MONOMER, BMA10229_0961, BMA10229_A1764, BMA10229_A2725, BMA10229_A1415, MetaCyc_GJI8_1415_MONOMER, BMA10229_A2372, BMA10229_A1554, BMA10229_A1555, MetaCyc_GJI8_1554_MONOMER, MetaCyc_GJI8_1555_MONOMER, BMA10229_A1258, MetaCyc_GJI8_1258_MONOMER, BMA10229_A3260, MetaCyc_GJI8_3259_MONOMER, BMA10229_1306, BMA10229_A0750, MetaCyc_GJI8_4713_MONOMER, MetaCyc_GJI8_750_MONOMER, BMA10229_A2825, MetaCyc_GJI8_609_MONOMER, MetaCyc_GJI8_2825_MONOMER, BMA10229_A2328, BMA10229_A3239, MetaCyc_GJI8_2328_MONOMER, MetaCyc_GJI8_3238_MONOMER, MetaCyc_GJI8_4987_MONOMER, MetaCyc_GJI8_1352_MONOMER